EMBL GEMs Sutterella wadsworthensis 2 1 59BFAA: genome-scale metabolic model of Sutterella wadsworthensis 2 1 59BFAA
Built automatically with CarveMe from the RefSeq genome (Machado et al. 2018, PMID 30192979).

The model has 1414 reactions, 1043 metabolites and 500 genes. Metabolites by compartment: cytosol 715, periplasm 192, extracellular space 136.
The model file names no subsystems; reactions are grouped by the subsystem or pathway that their identifiers have in BiGG, VMH, KEGG or MetaCyc, so a group may be only a fragment of its pathway.

Subsystems (reactions, genes):
- Transport, Inner Membrane: 143, 52
- Exchange and demand reactions: 137, 0
- Glycerophospholipid metabolism: 136, 13
- Cell Envelope Biosynthesis: 117, 29
- Cofactor and Prosthetic Group Biosynthesis: 112, 85
- Nucleotide Salvage Pathway: 76, 36
- Transport, Outer Membrane Porin: 74, 2
- Transport: 56, 45
- Transport, extracellular: 41, 22
- Lipopolysaccharide Biosynthesis / Recycling: 39, 26
- Alternate Carbon Metabolism: 36, 26
- Murein Recycling: 29, 19
- Arginine and proline metabolism: 27, 23
- Inorganic Ion Transport and Metabolism: 24, 14
- Purine and Pyrimidine Biosynthesis: 23, 21
- Membrane Lipid Metabolism: 22, 11
- Glycolysis / Gluconeogenesis: 18, 14
- Transport, Outer Membrane: 17, 3
- Tyrosine, Tryptophan, and Phenylalanine Metabolism: 15, 11
- Histidine metabolism: 14, 14
- Oxidative Phosphorylation: 14, 12
- Valine, leucine, and isoleucine metabolism: 13, 9
- Threonine and Lysine Metabolism: 13, 15
- Murein Biosynthesis: 12, 7
- Methionine Metabolism: 11, 6
- Folate Metabolism: 11, 6
- PHAs Metabolism: 10, 1
- Glycine and Serine Metabolism: 10, 9
- Cysteine Metabolism: 9, 10
- Alanine and Aspartate Metabolism: 8, 10
- Aromatic Compound degradation: 7, 0
- Pentose phosphate pathway: 7, 5
- Reactions with no subsystem: 7, 5
- Aromatic Compounds Degradation, B Ketoadipate pathway: 6, 1
- Citric Acid Cycle: 6, 4
- Nitrogen metabolism: 6, 4
- Vitamins and Cofactor Biosynthesis: 6, 4
- NAD Metabolism: 6, 2
- 4 hydroxyphenylacetate catabolism: 5, 3
- Carbohydrates and related molecules: 5, 3
- Methylglyoxal Metabolism: 4, 2
- Fatty acid activation: 3, 2
- Energy Metabolism: 3, 4
- Central Metabolism: 3, 1
- Glutamate metabolism: 3, 3
- Glyoxylate and dicarboxylate metabolism: 3, 3
- Glycine, serine, alanine, and threonine metabolism: 3, 3
- Anaplerotic Reactions: 3, 4
- Amino acids and related molecules: 3, 1
- Aromatic Acid Breakdown: 2, 3
- Tyrosine metabolism: 2, 1
- Purine synthesis: 2, 1
- Thiamine metabolism: 2, 1
- Pyrimidine metabolism: 2, 2
- Fatty Acid Metabolism: 2, 0
- Riboflavin metabolism: 2, 2
- Lysine metabolism: 2, 1
- Fructose and mannose metabolism: 2, 2
- Phosphate and sulfur: 2, 0
- Pyruvate metabolism: 2, 1
- Biomass and maintenance functions: 2, 3
- Respiration: 2, 2
- Pentose and glucuronate interconversions: 2, 1
- 1 2 Propanediol Catabolism: 1, 0
- Benzoate degradation: 1, 0
- Aminosugars metabolism: 1, 0
- Nucleotides and nucleic acids: 1, 0
- Coenzymes and prosthetic groups: 1, 1
- Purine metabolism (De novo): 1, 2
- Redox Metabolism: 1, 1
- Purine metabolism: 1, 0
- Phenylalanine, tyrosine and tryptophan biosynthesis: 1, 0
- Secondary transporters: 1, 0
- Nucleotide Metabolism: 1, 1
- Fatty Acid Degradation: 1, 1
- Membrane bioenergetics: 1, 1
- TCA cycle: 1, 3
- Glycerolipid metabolism: 1, 1
- Glyoxylate Metabolism: 1, 1
- Calvin cycle/Pentose phosphate pathway: 1, 0
- Butanoate metabolism: 1, 1
- Anaplerotic Pathway: 1, 0
- Glycine, serine and threonine metabolism: 1, 0
- Polyprenyl Metabolism: 1, 1
- Respiratory chain: 1, 1
- Amino Acid Metabolism: 1, 2
- Folate biosynthesis: 1, 0
- Alanine, aspartate and glutamate metabolism: 1, 0
- SUCC transport: 1, 1
- FUM transport: 1, 4
- Sulfur Cysteine and methionine metabolism: 1, 0
- Cofactor and Prosthetic Group Metabolism: 1, 2
- Tryptophan metabolism: 1, 3

Biomass reaction Biomass reaction: 0.000215957 10-Formyltetrahydrofolate + 0.497466 L-Alanine + 0.000215957 S-Adenosyl-L-methionine + 0.286451 L-Arginine + 0.233442 L-Asparagine + 0.233442 L-Aspartate + 52.4155 ATP + 0.00504062 Calcium + 0.00504062 Chloride + 0.000557809 Coenzyme A + 9.68419e-05 Co2+ + 0.129292 CTP + 0.000686609 Cu2+ + 0.0886878 L-Cysteine + 0.0253397 DATP + 0.0261638 DCTP + 0.0261638 DGTP + 0.0253397 DTTP + 0.000215957 Flavin adenine dinucleotide oxidized + 0.00650293 Fe2+ + 0.00756142 Fe3+ + 0.254849 L-Glutamine + 0.254849 L-Glutamate + 0.59329 Glycine + 0.208303 GTP + 47.0666 H2O + 0.0917461 L-Histidine + 0.281354 L-Isoleucine + 0.189029 Potassium + 0.436303 L-Leucine + 0.332324 L-Lysine + 0.148832 L-Methionine + 0.00840103 Magnesium + 0.000215957 5,10-Methylenetetrahydrofolate + 0.000669178 Mn2+ + 9.68419e-05 Menaquinol 8 + 0.00177318 Nicotinamide adenine dinucleotide + 0.000432883 Nicotinamide adenine dinucleotide phosphate + 0.179414 L-Phenylalanine + 0.214074 L-Proline + 0.000215957 Pyridoxal 5'-phosphate + 0.000215957 Riboflavin + 0.208977 L-Serine + 0.004201 Sulfate + 0.000215957 5,6,7,8-Tetrahydrofolate + 0.000215957 Thiamine diphosphate + 0.245675 L-Threonine + 0.0550478 L-Tryptophan + 0.133541 L-Tyrosine + 0.0968419 Undecaprenyl-diphospho-N-acetylmuramoyl-(N-acetylglucosamine)-L-ala-D-glu-meso-2,6-diaminopimeloyl-D-ala-D-ala + 0.139553 UTP + 0.409798 L-Valine + 0.000330231 Zinc => 52.2462 ADP + 52.2462 H+ + 52.242 Phosphate + 0.749462 Diphosphate